A KEGG organism pathway
Organism: Flavobacterium psychrophilum V4-24 (Prokaryotes > Bacteria > Bacteroidota > Flavobacterium)
Genes are placed on KEGG's reference pathway by orthology. The organism may not use every step.
Only part of this genome's gene assignments is listed here.

[Genes]
- secA (IA04_02825): preprotein translocase subunit SecA [K03070; EC 7.4.2.8]
- IA04_06240: preprotein translocase subunit SecY [K03076]
- IA04_07005: signal recognition particle [K03106; EC 3.6.5.4]
- IA04_09220: membrane protein [K03217]

Name of this pathway: Bacterial secretion system - Flavobacterium psychrophilum V4-24
KEGG pathway fpw03070
Class: Environmental Information Processing > Membrane transport
